One subsystem of Serratia_liquefaciens_S45_bc45_testmultiplegenomes (TheMEMOLab/SalmonMicrobialGenomeAtlas_SMGA), a genome-scale metabolic model of Serratia liquefaciens: 11 reactions and 11 genes.
The model file names no subsystems; reactions are grouped by the subsystem or pathway that their identifiers have in BiGG, VMH, KEGG or MetaCyc, so a group may be only a fragment of its pathway.

1. Thiamin hydrolase, EC 3.5.99.2
   H2O + Thiamin -> H+ + 4-Amino-5-hydroxymethyl-2-methylpyrimidine + 4-Methyl-5-(2-hydroxyethyl)-thiazole  (cytosol)
   Genes: Serratia_liquefaciens_S45_bc45__testmultiplegenomes.RAST.CDS.3849

2. ATP 4 amino 5 hydroxymethyl 2 methylpyrimidine 5 phosphotransferase, EC 2.7.1.49
   ATP + 4-Amino-5-hydroxymethyl-2-methylpyrimidine -> H+ + ADP + 4-Amino-2-methyl-5-phosphomethylpyrimidine  (cytosol)
   Genes: Serratia_liquefaciens_S45_bc45__testmultiplegenomes.RAST.CDS.3245

3. ATP 4 amino 2 methyl 5 phosphomethylpyrimidine phosphotransferase, EC 2.7.4.7
   ATP + H+ + 4-Amino-2-methyl-5-phosphomethylpyrimidine -> ADP + 2-Methyl-4-amino-5-hydroxymethylpyrimidine diphosphate  (cytosol)
   Genes: Serratia_liquefaciens_S45_bc45__testmultiplegenomes.RAST.CDS.3245

4. 2 methyl 4 amino 5 hydroxymethylpyrimidine diphosphate 4 methyl 5 2 phosphoethyl thiazole 2 methyl 4 aminopyridine 5 methenyltransferase, EC 2.5.1.3
   4-Methyl-5-(2-phosphoethyl)-thiazole + 2-Methyl-4-amino-5-hydroxymethylpyrimidine diphosphate -> Diphosphate + Thiamin monophosphate  (cytosol)
   Genes: Serratia_liquefaciens_S45_bc45__testmultiplegenomes.RAST.CDS.1618

5. ATP thiamin phosphate phosphotransferase, EC 2.7.4.16
   ATP + H+ + Thiamin monophosphate -> ADP + Thiamine diphosphate  (cytosol)
   Genes: Serratia_liquefaciens_S45_bc45__testmultiplegenomes.RAST.CDS.834

6. thiamine phosphate diphosphorylase, EC 2.5.1.3
   2 H+ + 2-Methyl-4-amino-5-hydroxymethylpyrimidine diphosphate + 2-(2-Carboxy-4-methylthiazol-5-yl)ethyl phosphate -> Diphosphate + CO2 + Thiamin monophosphate  (cytosol)
   Genes: Serratia_liquefaciens_S45_bc45__testmultiplegenomes.RAST.CDS.1618

7. thiC gene name, EC 4.1.99.17
   S-Adenosyl-L-methionine + 5-amino-1-(5-phospho-D-ribosyl)imidazole <-> H+ + L-Methionine + Formate + 4-Amino-2-methyl-5-phosphomethylpyrimidine + 5'-Deoxyadenosine + Carbon monoxide  (cytosol)
   Genes: Serratia_liquefaciens_S45_bc45__testmultiplegenomes.RAST.CDS.1617

8. ATP 4 methyl 5 2 hydroxyethyl thiazole 2 phosphotransferase, EC 2.7.1.50
   ATP + 4-Methyl-5-(2-hydroxyethyl)-thiazole -> H+ + ADP + 4-Methyl-5-(2-phosphoethyl)-thiazole  (cytosol)
   Genes: Serratia_liquefaciens_S45_bc45__testmultiplegenomes.RAST.CDS.3244 or Serratia_liquefaciens_S45_bc45__testmultiplegenomes.RAST.CDS.3243

9. ATP thiamine phosphotransferase, EC 2.7.1.89
   ATP + Thiamin -> H+ + ADP + Thiamin monophosphate  (cytosol)
   Genes: Serratia_liquefaciens_S45_bc45__testmultiplegenomes.RAST.CDS.5245

10. 1 Deoxy D xylulose 5 phosphate pyruvate lyase carboxylating, EC 2.2.1.7
   H+ + Pyruvate + Glyceraldehyde 3-phosphate -> CO2 + 1-deoxy-D-xylulose 5-phosphate  (cytosol)
   Genes: Serratia_liquefaciens_S45_bc45__testmultiplegenomes.RAST.CDS.830 or Serratia_liquefaciens_S45_bc45__testmultiplegenomes.RAST.CDS.831

11. glycine oxidase, EC 1.4.3.19
   O2 + Glycine -> Hydrogen peroxide + imogly  (cytosol)
   Genes: Serratia_liquefaciens_S45_bc45__testmultiplegenomes.RAST.CDS.495

Genes: Serratia_liquefaciens_S45_bc45__testmultiplegenomes.RAST.CDS.834, Serratia_liquefaciens_S45_bc45__testmultiplegenomes.RAST.CDS.3849, Serratia_liquefaciens_S45_bc45__testmultiplegenomes.RAST.CDS.5245, Serratia_liquefaciens_S45_bc45__testmultiplegenomes.RAST.CDS.1618, Serratia_liquefaciens_S45_bc45__testmultiplegenomes.RAST.CDS.3245, Serratia_liquefaciens_S45_bc45__testmultiplegenomes.RAST.CDS.3244, Serratia_liquefaciens_S45_bc45__testmultiplegenomes.RAST.CDS.3243, Serratia_liquefaciens_S45_bc45__testmultiplegenomes.RAST.CDS.830, Serratia_liquefaciens_S45_bc45__testmultiplegenomes.RAST.CDS.831, Serratia_liquefaciens_S45_bc45__testmultiplegenomes.RAST.CDS.1617, Serratia_liquefaciens_S45_bc45__testmultiplegenomes.RAST.CDS.495

Subsystem: Thiamine metabolism